AGORA2 Staphylococcus aureus subsp aureus MN8: Galactose metabolism
Organism: Staphylococcus aureus subsp aureus MN8
9 reactions and 8 genes.

1. 6-phospho-beta-galactosidase (6PGALSZ), EC 3.2.1.85
   H2O + Lactose 6-phosphate ⇌ 6-Phospho-D-galactose + D-glucose  (cytosol)

2. 6-phospho-beta-galactosidase (6PGALSZ2i), EC 3.2.1.85
   H2O + Lactose 6-phosphate ⇌ 6-Phospho-D-galactose + beta D-glucose  (cytosol)
   Genes: HMPREF0769_RS07390
   MetaNetX MNXR59466

3. galactose-6-phosphate isomerase (GAL6PI), EC 5.3.1.26
   6-Phospho-D-galactose ⇌ D-Tagatose 6-phosphate  (cytosol)
   Genes: HMPREF0769_RS07360 or HMPREF0769_RS07365
   MetaNetX MNXR55526

4. Galactitol-1-phosphate dehydrogenase (GLTPD), EC 1.1.1.251
   Galactitol 1-phosphate + NAD+ ⇌ H+ + NADH + D-Tagatose 6-phosphate  (cytosol)
   Genes: HMPREF0769_RS03645
   MetaNetX MNXR2713

5. Galactokinase (GALK), EC 2.7.1.6
   ATP + D-Galactose → ADP + D-galactopyranose 1-phosphate + H+  (cytosol)
   MetaNetX MNXR32659

6. UDPglucose-Hexose-1-Phosphate Uridylyltransferase (UGLT), EC 2.7.7.12
   D-galactopyranose 1-phosphate + UDPglucose ⇌ D-Glucose 1-phosphate + UDP-D-galactose(2-)  (cytosol)
   KEGG R00955; MetaNetX MNXR105090

7. UTP-Glucose-1-Phosphate Uridylyltransferase (GALU), EC 2.7.7.9
   D-Glucose 1-phosphate + H+ + UTP ⇌ Diphosphate + UDPglucose  (cytosol)
   Genes: HMPREF0769_RS05760
   MetaNetX MNXR69105

8. UDPglucose 4-Epimerase (UDPG4E), EC 5.1.3.2
   UDPglucose ⇌ UDP-D-galactose(2-)  (cytosol)
   Genes: HMPREF0769_RS04230 or HMPREF0769_RS04055
   KEGG R00291; MetaNetX MNXR105057

9. Tagatose-bisphosphate aldolase (TGBPA), EC 4.1.2.40
   D-Tagatose 1,6-biphosphate ⇌ Dihydroxyacetone phosphate + Glyceraldehyde 3-phosphate  (cytosol)
   Genes: HMPREF0769_RS07375
   MetaNetX MNXR51075

Genes: HMPREF0769_RS07390, HMPREF0769_RS07360, HMPREF0769_RS07365, HMPREF0769_RS05760, HMPREF0769_RS03645, HMPREF0769_RS07375, HMPREF0769_RS04230, HMPREF0769_RS04055